L-proline biosynthesis I in an organism or community that the file does not name
Subsystem of GCA_013393365.1 (dienerlab/2026_strain_course), a genome-scale metabolic model of an organism or community that the file does not name. It holds 3 reactions and 2 genes.

1. ATP:L-glutamate 5-phosphotransferase (rxn00179_c0), EC 2.7.2.11
   ATP + L-Glutamate <=> ADP + L-Glutamyl 5-phosphate  (cytosol)
   Genes: AP022321_1_1001

2. L-glutamate-5-semialdehyde:NADP+ 5-oxidoreductase (phosphorylating) (rxn02373_c0), EC 1.2.1.41
   H+ + NADPH + L-Glutamyl 5-phosphate => Phosphate + NADP + L-Glutamate5-semialdehyde  (cytosol)
   Genes: AP022321_1_1000

3. (S)-4-Amino-5-oxopentanoate:NADP+ 5-oxidoreductase (rxn02990_c0), EC 1.2.1.41
   NADPH + L-Glutamyl 1-phosphate => Phosphate + NADP + L-Glutamate1-semialdehyde  (cytosol)
   Genes: AP022321_1_1000